One subsystem of Path2Models BMID000000141010, a genome-scale metabolic model of Chlamydophila pneumoniae J138: 1 reaction and 2 genes.
The model assigns no subsystems; reactions are grouped by the KEGG pathway of their KEGG reaction, so a group may be only a fragment of its pathway. Arrows are two-way because the pipeline did not curate directions.

reaction | equation | compartment | EC | gene rule | PMID
D-alanine:D-alanine ligase (ADP-forming) | H(+) + D-alanyl-D-alanine + ADP + phosphate <=> 2 D-alanine zwitterion + ATP | intracellular | 6.3.2.4 | CPj0905 or MetaCyc_GH8N_938_MONOMER | -

Genes: CPj0905, MetaCyc_GH8N_938_MONOMER

Subsystem: D-Alanine metabolism